One carbon pool by folate in Nitrosomonas europaea ATCC 19718
Subsystem of Nitrosomonas_europaea_ATCC_19718_SEED_model (chaplenf/microBiome-v3.4), a genome-scale metabolic model of Nitrosomonas europaea ATCC 19718. It holds 11 reactions and 5 genes.
The model file names no subsystems; reactions are grouped by the subsystem or pathway that their identifiers have in BiGG, VMH, KEGG or MetaCyc, so a group may be only a fragment of its pathway.

1. 5-methyltetrahydrofolate:NADP+ oxidoreductase, EC 1.5.1.20
   NADP + 5-Methyltetrahydrofolate <=> NADPH + H+ + 5-10-Methylenetetrahydrofolate  (cytosol)
   Genes: peg.641

2. 5,10-methylenetetrahydrofolate:NADP+ oxidoreductase, EC 1.5.1.5
   NADP + 5-10-Methylenetetrahydrofolate <=> NADPH + 5-10-Methenyltetrahydrofolate  (cytosol)
   Genes: peg.348

3. S-Aminomethyldihydrolipoylprotein:(6S)-tetrahydrofolate, EC 2.1.2.10
   H2O + 5-10-Methenyltetrahydrofolate <=> H+ + 5-Formyltetrahydrofolate  (cytosol)

4. 5-Formyltetrahydrofolate cyclo-ligase (ADP-forming), EC 6.3.3.2
   ATP + 5-Formyltetrahydrofolate => ADP + Phosphate + 5-10-Methenyltetrahydrofolate  (cytosol)
   Genes: peg.57

5. rxn03005, EC 2.1.2.2
   H2O + 5-10-Methenyltetrahydrofolate + GAR => 2 H+ + Tetrahydrofolate + N-Formyl-GAR  (cytosol)
   Genes: peg.87

6. 5,6,7,8-Tetrahydrofolate:NAD+ oxidoreductase, EC 1.5.1.3
   2 NADH_C21H27N7O14P2 + Tetrahydrofolate <=> 2 NADH + 2 H+ + Folate  (cytosol)
   Genes: peg.550

7. dihydrofolate reductase, EC 1.5.1.3
   2 NADPH + 2 H+ + Folate <=> 2 NADP + Tetrahydrofolate  (cytosol)
   Genes: peg.550

8. 5,6,7,8-Tetrahydrofolate:NADP+ oxidoreductase, EC 1.5.1.3
   NADP + Tetrahydrofolate <=> NADPH + H+ + Dihydrofolate  (cytosol)
   Genes: peg.550

9. Dihydrofolate:NADP+ oxidoreductase, EC 1.5.1.3
   NADP + Dihydrofolate <=> NADPH + H+ + Folate  (cytosol)
   Genes: peg.550

10. 5,10-Methenyltetrahydrofolate 5-hydrolase(decyclizing), EC 3.5.4.9
   H2O + 5-10-Methenyltetrahydrofolate <=> H+ + 10-Formyltetrahydrofolate  (cytosol)
   Genes: peg.348

11. 5-methyltetrahydrofolate:NAD+ oxidoreductase, EC 1.5.1.20
   NADH_C21H27N7O14P2 + 5-Methyltetrahydrofolate <=> NADH + H+ + 5-10-Methylenetetrahydrofolate  (cytosol)
   Genes: peg.641